One subsystem of Path2Models BMID000000140255, a genome-scale metabolic model of Acinetobacter baumannii (strain ACICU): 8 reactions and 11 genes.
The model assigns no subsystems; reactions are grouped by the KEGG pathway of their KEGG reaction, so a group may be only a fragment of its pathway. Arrows are two-way because the pipeline did not curate directions.

1. D-glyceraldehyde-3-phosphate aldose-ketose-isomerase, EC 5.3.1.1
   glycerone phosphate ⇌ D-glyceraldehyde 3-phosphate  (intracellular)
   Genes: ACICU_00346 or MetaCyc_GI27_362_MONOMER
   KEGG R01015

2. 1D-myo-Inositol 3-phosphate phosphohydrolase, EC 3.1.3.25
   H2O + 1D-myo-inositol 3-phosphate(2-) ⇌ myo-inositol + phosphate  (intracellular)
   Genes: ACICU_03306
   KEGG R01187

3. 1D-myo-Inositol 4-phosphate phosphohydrolase, EC 3.1.3.25
   H2O + 1D-myo-inositol 4-phosphate(2-) ⇌ myo-inositol + phosphate  (intracellular)
   Genes: ACICU_03306
   KEGG R01186

4. 1D-myo-Inositol 1-phosphate phosphohydrolase, EC 3.1.3.25
   H2O + 1D-myo-inositol 1-phosphate(2-) ⇌ myo-inositol + phosphate  (intracellular)
   Genes: ACICU_03306
   KEGG R01185

5. 1-Phosphatidyl-D-myo-inositol inositolphosphohydrolase, EC 3.1.4.3, 4.6.1.13
   H2O + a 1-phosphatidyl-1D-myo-inositol ⇌ 1,2-diacyl-sn-glycerol + 1D-myo-inositol 1-phosphate(2-)  (intracellular)
   Genes: ACICU_00064 or ACICU_02247
   KEGG R03332

6. 1-Phosphatidyl-1D-myo-inositol-4,5-bisphosphate inositoltrisphosphohydrolase, EC 3.1.4.11
   H2O + 1-phosphatidyl-1D-myo-inositol 3,4-bisphosphate ⇌ H(+) + 1D-myo-inositol 1,4,5-trisphosphate + 1,2-diacyl-sn-glycerol  (intracellular)
   Genes: MetaCyc_GI27_69_MONOMER or MetaCyc_GI27_2285_MONOMER
   KEGG R03435

7. 3-Oxopropanoate:NAD+ oxidoreductase (decarboxylating, CoA-acetylating), EC 1.2.1.-, 1.2.1.18, 1.2.1.27
   CoA + 3-oxopropanoate + NAD(+) ⇌ NADH(2-) + CO(2) + acetyl-CoA(4-)  (intracellular)
   Genes: ACICU_00129 or ACICU_02438 or ACICU_02615 or MetaCyc_GI27_2476_MONOMER
   KEGG R00705

8. 3-Oxopropanoate:NADP+ oxidoreductase (decarboxylating, CoA-acetylating), EC 1.2.1.-, 1.2.1.18
   CO(2) + acetyl-CoA(4-) + NADPH ⇌ CoA + 3-oxopropanoate + NADP(+)  (intracellular)
   Genes: ACICU_00129 or ACICU_02438 or ACICU_02615
   KEGG R00706

Subsystem: Inositol phosphate metabolism